# Monobactam biosynthesis - Pasteurella multocida 36950
KEGG pathway pmp00261
Organism: Pasteurella multocida 36950 (Prokaryotes > Bacteria > other Gammaproteobacteria > Pasteurella)
Projected from a reference pathway through KEGG orthologs, so not all of it need apply to this organism.
Class: Metabolism > Biosynthesis of other secondary metabolites

## Reactions
L-Aspartate => 4-Phospho-L-aspartate. ATP + L-Aspartate <=> ADP + 4-Phospho-L-aspartate (R00480, EC 2.7.2.4). Catalysed by aspartate kinase: lysC (Pmu_02380); bifunctional aspartokinase / homoserine dehydrogenase 1: thrA (Pmu_12000).
Pyruvate + L-Aspartate 4-semialdehyde => (2S,4S)-4-Hydroxy-2,3,4,5-tetrahydrodipicolinate. L-Aspartate 4-semialdehyde + Pyruvate <=> (2S,4S)-4-Hydroxy-2,3,4,5-tetrahydrodipicolinate + H2O (R10147, EC 4.3.3.7). Catalysed by 4-hydroxy-tetrahydrodipicolinate synthase: dapA (Pmu_01080).
(2S,4S)-4-Hydroxy-2,3,4,5-tetrahydrodipicolinate => 2,3,4,5-Tetrahydrodipicolinate. 2,3,4,5-Tetrahydrodipicolinate + NAD+ + H2O <=> (2S,4S)-4-Hydroxy-2,3,4,5-tetrahydrodipicolinate + NADH + H+ (R04198, EC 1.17.1.8). Catalysed by 4-hydroxy-tetrahydrodipicolinate reductase: dapB (Pmu_07970).
(2S,4S)-4-Hydroxy-2,3,4,5-tetrahydrodipicolinate => 2,3,4,5-Tetrahydrodipicolinate. 2,3,4,5-Tetrahydrodipicolinate + NADP+ + H2O <=> (2S,4S)-4-Hydroxy-2,3,4,5-tetrahydrodipicolinate + NADPH + H+ (R04199, EC 1.17.1.8). Catalysed by 4-hydroxy-tetrahydrodipicolinate reductase: dapB.

## Other genes on the map
asd (Pmu_19010): aspartate-semialdehyde dehydrogenase [K00133; EC 1.2.1.11]
